One subsystem of SRR9220794.asm1 (Gibbons-Lab/2021_microbiome_course_data), a genome-scale metabolic model of an organism or community that the file does not name: 8 reactions and 11 genes.
The model file names no subsystems; reactions are grouped by the subsystem or pathway that their identifiers have in BiGG, VMH, KEGG or MetaCyc, so a group may be only a fragment of its pathway.

1. Isocitrate lyase, EC 4.1.3.1
   Isocitrate → Glyoxylate + Succinate  (cytosol)
   Genes: k141_29_13

2. Malate synthase, EC 2.3.3.9
   Acetyl-CoA + Glyoxylate + H2O → CoA + H+ + L-Malate  (cytosol)
   Genes: k141_29_14 or k141_49_42

3. Malic enzyme (NAD), EC 1.1.1.38, 1.1.1.39
   L-Malate + NAD+ → CO2 + NADH + Pyruvate  (cytosol)
   Genes: k141_145_4 or k141_159_11

4. Malic enzyme (NADP), EC 1.1.1.40
   L-Malate + NADP+ → CO2 + NADPH + Pyruvate  (cytosol)
   Genes: k141_145_4 or k141_159_11

5. Inorganic diphosphatase, EC 3.6.1.1
   H2O + Diphosphate → H+ + 2 Phosphate  (cytosol)
   Genes: k141_145_45 or k141_242_25 or k141_287_95 or k141_58_90

6. Inorganic triphosphatase, EC 3.6.1.25
   H2O + Inorganic triphosphate → H+ + Phosphate + Diphosphate  (cytosol)
   Genes: k141_145_45 or k141_58_90

7. Phosphoenolpyruvate carboxylase, EC 4.1.1.31
   CO2 + H2O + Phosphoenolpyruvate → H+ + Oxaloacetate + Phosphate  (cytosol)
   Genes: k141_4_61

8. Phosphoenolpyruvate carboxykinase, EC 4.1.1.49
   ATP + Oxaloacetate → ADP + CO2 + Phosphoenolpyruvate  (cytosol)
   Genes: k141_196_60

Subsystem: Anaplerotic Reactions